One subsystem of AGORA 1.03 Blautia hydrogenotrophica DSM 10507, a genome-scale metabolic model of Blautia hydrogenotrophica DSM 10507: 54 reactions and 21 genes.

1. Adenylate Kinase, EC 2.7.4.3
   AMP + ATP <-> 2 ADP  (cytosol)
   Genes: 476272.5.peg.2264

2. Adentylate Kinase (GTP), EC 2.7.4.10, 2.7.4.4
   AMP + GTP <-> ADP + GDP  (cytosol)
   Genes: 476272.5.peg.2264

3. Adenylosuccinate Synthase, EC 6.3.4.4
   L-aspartate(1-) + GTP + IMP -> N6-(1,2-Dicarboxyethyl)-AMP + GDP + 2 H+ + phosphate  (cytosol)
   Genes: 476272.5.peg.2500

4. 3, 5-Bisphosphate Nucleotidase, EC 3.1.3.7, 3.1.3.97
   H2O + adenosine 3,5-bismonophosphate(4-) -> AMP + phosphate  (cytosol)

5. ATPcytidine 5-Phosphotransferase, EC 2.7.1.213, 2.7.1.48
   ATP + Cytidine -> ADP + CMP + H+  (cytosol)
   Genes: 476272.5.peg.2544

6. cytidine kinase (GTP), EC 2.7.1.213, 2.7.1.48
   Cytidine + GTP -> CMP + GDP + H+  (cytosol)
   Genes: 476272.5.peg.2544

7. Cytidylate Kinase (CMP), EC 2.7.4.14, 2.7.4.25
   ATP + CMP <-> ADP + CDP  (cytosol)
   Genes: 476272.5.peg.1496 or 476272.5.peg.201 or 476272.5.peg.2516 or 476272.5.peg.300

8. adenylate kinase (CTP)
   AMP + CTP <-> ADP + CDP  (cytosol)
   Genes: 476272.5.peg.2264

9. Nucleoside-Diphosphate Kinase (ATP:CDP), EC 2.7.4.6
   ATP + CDP <-> ADP + CTP  (cytosol)

10. ribonucleoside-triphosphate reductase (CTP), EC 1.17.4.2
   CTP + Reduced thioredoxin -> dCTP + H2O + Oxidized thioredoxin  (cytosol)
   Genes: 476272.5.peg.2591 or 476272.5.peg.931

11. adenylate kinase (dCTP)
   AMP + dCTP <-> ADP + dCDP  (cytosol)
   Genes: 476272.5.peg.2264

12. Cytidylate Kinase (dCMP), EC 2.7.4.13, 2.7.4.14, 2.7.4.25
   ATP + dCMP <-> ADP + dCDP  (cytosol)
   Genes: 476272.5.peg.1496 or 476272.5.peg.201 or 476272.5.peg.2516 or 476272.5.peg.300

13. Nucleoside-Diphosphate Kinase (ATP:dCDP), EC 2.7.4.6
   ATP + dCDP <-> ADP + dCTP  (cytosol)

14. Deoxyguanylate Kinase (dGMP:ATP), EC 2.7.4.12, 2.7.4.13, 2.7.4.8
   ATP + dGMP <-> ADP + dGDP  (cytosol)
   Genes: 476272.5.peg.1512

15. adenylate kinase (dGTP)
   AMP + dGTP <-> ADP + dGDP  (cytosol)
   Genes: 476272.5.peg.2264

16. Nucleoside-Diphosphate Kinase (ATP:dGDP), EC 2.7.4.6
   ATP + dGDP <-> ADP + dGTP  (cytosol)

17. Nucleoside triphosphate tripolyhydrolase, EC 3.1.5.1
   dGTP + H2O -> Deoxyguanosine + triphosphate(5-)  (cytosol)
   Genes: 476272.5.peg.1635 or 476272.5.peg.2539

18. adenylate kinase (Inorganic triphosphate), EC 2.7.4.3
   AMP + triphosphate(5-) <-> ADP + Diphosphate  (cytosol)
   Genes: 476272.5.peg.2264

19. Deoxyuridine Phosphorylase, EC 2.4.2.1, 2.4.2.2, 2.4.2.3
   Deoxyuridine + phosphate <-> 2-Deoxy-D-ribose 1-phosphate + uracil  (cytosol)
   Genes: 476272.5.peg.2166

20. IMP Dehydrogenase, EC 1.1.1.205
   H2O + IMP + NAD+ -> H+ + NADH + Xanthosine 5-phosphate  (cytosol)
   Genes: 476272.5.peg.2425

21. GMP Synthase, EC 6.3.5.2
   ATP + L-glutamine + H2O + Xanthosine 5-phosphate -> AMP + L-glutamate(1-) + GMP + 2 H+ + Diphosphate  (cytosol)
   Genes: 476272.5.peg.3015

22. Guanylate Kinase (GMP:ATP), EC 2.7.4.8
   ATP + GMP <-> ADP + GDP  (cytosol)
   Genes: 476272.5.peg.1512

23. guanylate kinase (GMPdATP), EC 2.7.4.8
   dATP + GMP <-> dADP + GDP  (cytosol)
   Genes: 476272.5.peg.1512

24. adenylate kinase (dATP)
   AMP + dATP <-> ADP + dADP  (cytosol)
   Genes: 476272.5.peg.2264

25. Nucleoside-Diphosphate Kinase (ATP:dADP), EC 2.7.4.6
   ATP + dADP <-> ADP + dATP  (cytosol)

26. ATP:AMP Phosphotransferase Ec:2.7.4.11
   ATP + dAMP(2-) <-> ADP + dADP  (cytosol)
   Genes: 476272.5.peg.2264

27. 5-Nucleotidase (GMP), EC 3.1.3.5
   GMP + H2O -> Guanosine + phosphate  (cytosol)
   Genes: 476272.5.peg.1854

28. Guanosine ribohydrolase, EC 3.2.2.1, 3.2.2.8
   Guanosine + H2O -> Guanine + D-ribose  (cytosol)
   Genes: 476272.5.peg.3078

29. 5-Nucleotidase (XMP), EC 3.1.3.5
   H2O + Xanthosine 5-phosphate -> phosphate + xanthosine  (cytosol)
   Genes: 476272.5.peg.1854

30. Purine-Nucleoside Phosphorylase (Xanthosine), EC 2.4.2.-, 2.4.2.1
   phosphate + xanthosine <-> alpha-D-Ribose 1-phosphate + Xanthine  (cytosol)
   Genes: 476272.5.peg.2166

31. Purine-Nucleoside Phosphorylase (Adenosine), EC 2.4.2.1
   Adenosine + phosphate <-> Adenine + alpha-D-Ribose 1-phosphate  (cytosol)
   Genes: 476272.5.peg.2166

32. Xanthosine hydrolase, EC 3.2.2.1
   H2O + xanthosine -> D-ribose + Xanthine  (cytosol)
   Genes: 476272.5.peg.3078

33. Inosine hydrolase, EC 3.2.2.1, 3.2.2.2, 3.2.2.8
   H2O + Inosine -> Hypoxanthine + D-ribose  (cytosol)
   Genes: 476272.5.peg.3078

34. Nucleoside-Diphosphate Kinase (ATP:GDP), EC 2.7.4.6
   ATP + GDP <-> ADP + GTP  (cytosol)

35. Nucleoside-Diphosphate Kinase (ATP:UDP), EC 2.7.4.6
   ATP + UDP <-> ADP + UTP  (cytosol)

36. CTP Synthase (NH3), EC 6.3.4.2
   ATP + Ammonium + UTP -> ADP + CTP + 2 H+ + phosphate  (cytosol)
   Genes: 476272.5.peg.513 or 476272.5.peg.692

37. UTPcytidine 5-phosphotransferase
   Cytidine + UTP -> CMP + H+ + UDP  (cytosol)
   Genes: 476272.5.peg.2544

38. ribonucleoside-triphosphate reductase (UTP), EC 1.17.4.2
   Reduced thioredoxin + UTP -> dUTP + H2O + Oxidized thioredoxin  (cytosol)
   Genes: 476272.5.peg.2591 or 476272.5.peg.931

39. adenylate kinase (dUTP)
   AMP + dUTP <-> ADP + dUDP  (cytosol)
   Genes: 476272.5.peg.2264

40. Nucleoside-Diphosphate Kinase (ATP:dUDP), EC 2.7.4.6
   ATP + dUDP <-> ADP + dUTP  (cytosol)

41. ATP:dUMP Phosphotransferase
   ATP + dUMP <-> ADP + dUDP  (cytosol)
   Genes: 476272.5.peg.2518

42. Uridine triphosphate:AMP phosphotransferase
   AMP + UTP <-> ADP + UDP  (cytosol)
   Genes: 476272.5.peg.2264

43. 5-Nucleotidase (dAMP), EC 3.1.3.5, 3.1.3.89
   dAMP(2-) + H2O -> 2-deoxyadenosine + phosphate  (cytosol)
   Genes: 476272.5.peg.1854

44. 5-Nucleotidase (AMP), EC 3.1.3.5
   AMP + H2O -> Adenosine + phosphate  (cytosol)
   Genes: 476272.5.peg.1854

45. 5-Nucleotidase (dGMP), EC 3.1.3.5, 3.1.3.89
   dGMP + H2O -> Deoxyguanosine + phosphate  (cytosol)
   Genes: 476272.5.peg.1854

46. ribonucleoside-triphosphate reductase (ATP), EC 1.17.4.2
   ATP + Reduced thioredoxin -> dATP + H2O + Oxidized thioredoxin  (cytosol)
   Genes: 476272.5.peg.2591 or 476272.5.peg.931

47. ribonucleoside-triphosphate reductase (GTP), EC 1.17.4.2
   GTP + Reduced thioredoxin -> dGTP + H2O + Oxidized thioredoxin  (cytosol)
   Genes: 476272.5.peg.2591 or 476272.5.peg.931

48. Thymidylate Synthase, EC 2.1.1.45
   dUMP + 5,10-Methylenetetrahydrofolate -> 7,8-Dihydrofolate + dTMP  (cytosol)
   Genes: 476272.5.peg.663

49. DTMP Kinase, EC 2.7.4.12, 2.7.4.13, 2.7.4.9
   ATP + dTMP -> ADP + dTDP  (cytosol)

50. adenylate kinase (dTTP)
   AMP + dTTP <-> ADP + dTDP  (cytosol)
   Genes: 476272.5.peg.2264

51. Nucleoside-Diphosphate Kinase (ATP:dTDP), EC 2.7.4.6
   ATP + dTDP <-> ADP + dTTP  (cytosol)

52. UMP Kinase, EC 2.7.4.14, 2.7.4.22, 2.7.4.4
   ATP + UMP <-> ADP + UDP  (cytosol)
   Genes: 476272.5.peg.2518

53. ITPcytidine 5-phosphotransferase
   Cytidine + ITP(3-) -> CMP + H+ + IDP(3-)  (cytosol)
   Genes: 476272.5.peg.1496 or 476272.5.peg.201 or 476272.5.peg.2516 or 476272.5.peg.300

54. Nucleoside-Diphosphate Kinase (ATP:IDP), EC 2.7.4.6
   ATP + IDP(3-) <-> ADP + ITP(3-)  (cytosol)

Subsystem: Nucleotide interconversion